# Biosynthesis of amino acids - Allofrancisella guangzhouensis
KEGG pathway fgu01230
Organism: Allofrancisella guangzhouensis (Prokaryotes > Bacteria > other Gammaproteobacteria > Allofrancisella)
The steps and any description are KEGG's general ones. This genome's genes are matched to them by orthology.
Only part of this genome's gene assignments is listed here.
Class: Pathway map

Citrate cycle, first carbon oxidation, oxaloacetate => 2-oxoglutarate (module M00010, complete in this genome)
Step 1: Oxaloacetate + Acetyl-CoA => Citrate. Citrate + CoA <=> Acetyl-CoA + H2O + Oxaloacetate (R00351, EC 2.3.3.1). Catalysed by citrate synthase: gltA (SD28_00880).
Step 2: Citrate => Isocitrate. Reaction R01325 then R01900 or R01324.
Step 3: Isocitrate => 2-Oxoglutarate. Isocitrate + NADP+ <=> Oxalosuccinate + NADPH + H+ (R01899, EC 1.1.1.42). Catalysed by isocitrate dehydrogenase: SD28_06810. Then: Oxalosuccinate <=> 2-Oxoglutarate + CO2 (R00268, EC 1.1.1.42). Catalysed by isocitrate dehydrogenase: SD28_06810. Alternatively: Isocitrate + NADP+ <=> 2-Oxoglutarate + CO2 + NADPH + H+ (R00267, EC 1.1.1.42). Catalysed by isocitrate dehydrogenase: SD28_06810.

Phenylalanine biosynthesis, chorismate => phenylpyruvate => phenylalanine (module M00024, partly present)
Step 1: Chorismate <=> Prephenate (R01715, EC 5.4.99.5). Catalysed by chorismate mutase: SD28_00220; chorismate mutase / prephenate dehydrogenase: SD28_01235.
Step 2: Prephenate => Phenylpyruvate. Prephenate <=> Phenylpyruvate + H2O + CO2 (R01373, EC 4.2.1.51). Catalysed by prephenate dehydratase: SD28_04180.
Step 3: Phenylpyruvate => L-Phenylalanine. Reaction R00694.

Further reactions
Shikimate => Shikimate 3-phosphate. ATP + Shikimate <=> ADP + Shikimate 3-phosphate (R02412, EC 2.7.1.71). Catalysed by shikimate kinase: aroK (SD28_05500).
5-O-(1-Carboxyvinyl)-3-phosphoshikimate => Chorismate. 5-O-(1-Carboxyvinyl)-3-phosphoshikimate <=> Chorismate + Orthophosphate (R01714, EC 4.2.3.5). Catalysed by chorismate synthase: SD28_00075.
D-Glyceraldehyde 3-phosphate <=> 3-Phospho-D-glyceroyl phosphate. D-Glyceraldehyde 3-phosphate + Orthophosphate + NAD+ <=> 3-Phospho-D-glyceroyl phosphate + NADH + H+ (R01061, EC 1.2.1.12). Catalysed by glyceraldehyde 3-phosphate dehydrogenase (phosphorylating): SD28_06070.
3-Phospho-D-glycerate <=> 2-Phospho-D-glycerate. 2-Phospho-D-glycerate <=> 3-Phospho-D-glycerate (R01518, EC 5.4.2.12). Catalysed by 2,3-bisphosphoglycerate-independent phosphoglycerate mutase: SD28_06260.
L-Arginine => L-Ornithine + Urea. L-Arginine + H2O <=> L-Ornithine + Urea (R00551, EC 3.5.3.1). Catalysed by arginase: SD28_06850.
D-Fructose 1,6-bisphosphate <=> D-Glyceraldehyde 3-phosphate. D-Fructose 1,6-bisphosphate <=> Glycerone phosphate + D-Glyceraldehyde 3-phosphate (R01068, EC 4.1.2.13). Catalysed by fructose-bisphosphate aldolase, class II: SD28_06085.
O-Phospho-L-serine => L-Serine. O-Phospho-L-serine + H2O <=> L-Serine + Orthophosphate (R00582, EC 3.1.3.3). Catalysed by phosphoserine phosphatase: SD28_04150.
Prephenate => 3-(4-Hydroxyphenyl)pyruvate. Prephenate + NAD+ <=> 3-(4-Hydroxyphenyl)pyruvate + CO2 + NADH + H+ (R01728, EC 1.3.1.12). Catalysed by chorismate mutase / prephenate dehydrogenase: SD28_01235.
L-Arogenate => L-Phenylalanine. L-Arogenate <=> L-Phenylalanine + H2O + CO2 (R00691, EC 4.2.1.51). Catalysed by prephenate dehydratase: SD28_04180.
D-Ribose 5-phosphate => 5-Phospho-alpha-D-ribose 1-diphosphate. ATP + D-Ribose 5-phosphate <=> AMP + 5-Phospho-alpha-D-ribose 1-diphosphate (R01049, EC 2.7.6.1). Catalysed by ribose-phosphate pyrophosphokinase: SD28_05740.
L-Glutamate => L-Glutamine. ATP + L-Glutamate + Ammonia <=> ADP + Orthophosphate + L-Glutamine (R00253, EC 6.3.1.2). Catalysed by glutamine synthetase: SD28_00615.
Glycine <=> L-Serine. 5,10-Methylenetetrahydrofolate + Glycine + H2O <=> Tetrahydrofolate + L-Serine (R00945, EC 2.1.2.1). Catalysed by glycine hydroxymethyltransferase: glyA (SD28_04505).
L-Serine => Pyruvate. L-Serine <=> Pyruvate + Ammonia (R00220, EC 4.3.1.17). Catalysed by L-serine dehydratase: SD28_04190.

Modules complete in this genome
Shikimate pathway, phosphoenolpyruvate + erythrose-4P => chorismate (M00022)
Citrate cycle, first carbon oxidation, oxaloacetate => 2-oxoglutarate (M00010)
Glycolysis, core module involving three-carbon compounds (M00002)
PRPP biosynthesis, ribose-5P => PRPP (M00005)
